One subsystem of model_modified (SysBioChalmers/EnzymeConstrained_humanModels), a genome-scale metabolic model of Homo sapiens: 4 reactions and 3 genes.

1. HMR_8662, EC 6.2.1.5
   CoA + GTP + itaconate <=> GDP + itaconyl-CoA + Pi  (mitochondria)
   Genes: SUCLA2 or SUCLG1 or SUCLG2

2. HMR_8663, EC 6.2.1.5
   ADP + itaconyl-CoA + Pi <=> ATP + CoA + itaconate  (mitochondria)
   Genes: SUCLA2 or SUCLG1 or SUCLG2

3. HMR_8667, EC 6.2.1.5
   ADP + mesaconyl-CoA + Pi <=> ATP + CoA + mesaconate  (mitochondria)
   Genes: SUCLA2 or SUCLG1 or SUCLG2

4. HMR_8668, EC 6.2.1.5
   CoA + GTP + mesaconate <=> GDP + mesaconyl-CoA + Pi  (mitochondria)
   Genes: SUCLA2 or SUCLG1 or SUCLG2

Genes: SUCLA2, SUCLG1, SUCLG2

Subsystem: C5-branched dibasic acid metabolism